AGORA2 Staphylococcus aureus M0586: Peptide metabolism
Organism: Staphylococcus aureus M0586
18 reactions and 3 genes.

1. Hydrolysis of L-alanyl-L-aspartate (ALAASP1c), EC 3.4.11.23
   L-alanyl-L-aspartate + H2O ⇌ L-alanine + L-aspartate  (cytosol)
   Genes: UIO_RS17085 or UIO_RS11520 or UIO_RS15175

2. Hydrolysis of L-alanyl-L-glutamine (ALAGLN1c), EC 3.4.11.23
   L-alanyl-L-glutamine + H2O ⇌ L-alanine + L-glutamine  (cytosol)
   Genes: UIO_RS17085 or UIO_RS11520 or UIO_RS15175

3. Hydrolysis of L-alanyl-L-glutamate (ALAGLU1c), EC 3.4.11.23
   L-alanyl-L-glutamate + H2O ⇌ L-alanine + L-glutamate  (cytosol)
   Genes: UIO_RS17085 or UIO_RS11520 or UIO_RS15175

4. Hydrolysis of L-alanylglycine (ALAGLY1c), EC 3.4.11.23
   L-alanylglycine + H2O ⇌ L-alanine + Glycine  (cytosol)
   Genes: UIO_RS17085 or UIO_RS11520 or UIO_RS15175

5. Hydrolysis of L-alanyl-L-histidine (ALAHIS1c), EC 3.4.11.23
   L-alanyl-L-histidine + H2O ⇌ L-alanine + L-histidine  (cytosol)
   Genes: UIO_RS17085 or UIO_RS11520 or UIO_RS15175

6. Hydrolysis of L-alanyl-L-leucine (ALALEU1c), EC 3.4.11.23
   L-alanyl-L-leucine + H2O ⇌ L-alanine + L-leucine  (cytosol)
   Genes: UIO_RS17085 or UIO_RS11520 or UIO_RS15175

7. Hydrolysis of L-alanyl-L-threonine (ALATHR1c), EC 3.4.11.23
   L-alanyl-L-threonine + H2O ⇌ L-alanine + L-threonine  (cytosol)
   Genes: UIO_RS17085 or UIO_RS11520 or UIO_RS15175

8. Hydrolysis of L-methionyl-L-alanine (METALA1c), EC 3.4.11.23
   H2O + L-methionyl-L-alanine ⇌ L-alanine + L-methionine  (cytosol)
   Genes: UIO_RS17085 or UIO_RS11520 or UIO_RS15175

9. Hydrolysis of Glycyl-L-methionine (GLYMET1c), EC 3.4.11.23
   Glycyl-L-methionine + H2O ⇌ Glycine + L-methionine  (cytosol)
   Genes: UIO_RS17085 or UIO_RS11520 or UIO_RS15175

10. Hydrolysis of Glycyl-L-asparagine (GLYASN1c), EC 3.4.11.23
   Glycyl-L-asparagine + H2O ⇌ L-asparagine + Glycine  (cytosol)
   Genes: UIO_RS17085 or UIO_RS11520 or UIO_RS15175

11. Hydrolysis of Glycyl-L-aspartate (GLYASP1c), EC 3.4.11.23
   Glycyl-L-aspartate + H2O ⇌ L-aspartate + Glycine  (cytosol)
   Genes: UIO_RS17085 or UIO_RS11520 or UIO_RS15175

12. Hydrolysis of Glycyl-L-glutamine (GLYGLN1c), EC 3.4.11.23
   Glycyl-L-glutamine + H2O ⇌ L-glutamine + Glycine  (cytosol)
   Genes: UIO_RS17085 or UIO_RS11520 or UIO_RS15175

13. Hydrolysis of Glycyl-L-glutamate (GLYGLU1c), EC 3.4.11.23
   Glycyl-L-glutamate + H2O ⇌ L-glutamate + Glycine  (cytosol)
   Genes: UIO_RS17085 or UIO_RS11520 or UIO_RS15175

14. Hydrolysis of Glycylleucine (GLYLEUHYDROc), EC 3.4.11.2
   Glycylleucine + H2O ⇌ Glycine + L-leucine  (cytosol)
   Genes: UIO_RS17085 or UIO_RS11520 or UIO_RS15175

15. Hydrolysis of Glycylphenylalanine (GLYPHEHYc), EC 3.4.11.2
   Glycylphenylalanine + H2O ⇌ Glycine + L-phenylalanine  (cytosol)
   Genes: UIO_RS17085 or UIO_RS11520 or UIO_RS15175

16. Hydrolysis of Prolylglycine (GLYPROPRO1c), EC 3.4.13.18
   Glycylproline + H2O ⇌ Glycine + L-proline  (cytosol)
   Genes: UIO_RS17085 or UIO_RS11520 or UIO_RS15175

17. Hydrolysis of Glycyl-L-tyrosine (GLYTYR1c), EC 3.4.11.23
   Glycyl-L-tyrosine + H2O ⇌ Glycine + L-tyrosine  (cytosol)
   Genes: UIO_RS17085 or UIO_RS11520 or UIO_RS15175

18. Gly-Cys aminopeptidase (AMPTASEGC)
   Gly-Cys + H2O → L-cysteine + Glycine  (cytosol)
   Genes: UIO_RS17085 or UIO_RS11520 or UIO_RS15175